A KEGG organism pathway
Organism: Francisella tularensis subsp. holarctica PHIT-FT049 (Prokaryotes > Bacteria > other Gammaproteobacteria > Francisella)
Projected from a reference pathway through KEGG orthologs, so not all of it need apply to this organism.

## Reaction sequence 1
1) 5-Phospho-alpha-D-ribose 1-diphosphate + L-Glutamine => 5-Phosphoribosylamine. 5-Phosphoribosylamine + Diphosphate + L-Glutamate <=> L-Glutamine + 5-Phospho-alpha-D-ribose 1-diphosphate + H2O (R01072, EC 2.4.2.14). Catalysed by amidophosphoribosyltransferase: X557_09570.
2) 5-Phosphoribosylamine => 5'-Phosphoribosylglycinamide. ATP + 5-Phosphoribosylamine + Glycine <=> ADP + Orthophosphate + 5'-Phosphoribosylglycinamide (R04144, EC 6.3.4.13). Catalysed by fusion protein PurCD: X557_02105.
3) 5'-Phosphoribosylglycinamide => 5'-Phosphoribosyl-N-formylglycinamide. 10-Formyltetrahydrofolate + 5'-Phosphoribosylglycinamide <=> Tetrahydrofolate + 5'-Phosphoribosyl-N-formylglycinamide (R04325, EC 2.1.2.2). Catalysed by phosphoribosylglycinamide formyltransferase 1: purN (X557_02110). Alternatively: Formate + ATP + 5'-Phosphoribosylglycinamide <=> ADP + Orthophosphate + 5'-Phosphoribosyl-N-formylglycinamide (R06974, EC 6.3.1.21). Catalysed by phosphoribosylglycinamide formyltransferase 2: purT (X557_00470).
4) 5'-Phosphoribosyl-N-formylglycinamide => 2-(Formamido)-N1-(5'-phosphoribosyl)acetamidine. ATP + 5'-Phosphoribosyl-N-formylglycinamide + L-Glutamine + H2O <=> ADP + Orthophosphate + 2-(Formamido)-N1-(5'-phosphoribosyl)acetamidine + L-Glutamate (R04463, EC 6.3.5.3). Catalysed by phosphoribosylformylglycinamidine synthase: X557_09565.
5) 2-(Formamido)-N1-(5'-phosphoribosyl)acetamidine => Aminoimidazole ribotide. ATP + 2-(Formamido)-N1-(5'-phosphoribosyl)acetamidine <=> ADP + Orthophosphate + Aminoimidazole ribotide (R04208, EC 6.3.3.1). Catalysed by phosphoribosylformylglycinamidine cyclo-ligase: X557_02100.
6) Aminoimidazole ribotide => 5-Carboxyamino-1-(5-phospho-D-ribosyl)imidazole. ATP + Aminoimidazole ribotide + HCO3- <=> ADP + Orthophosphate + 5-Carboxyamino-1-(5-phospho-D-ribosyl)imidazole (R07404, EC 6.3.4.18). Catalysed by 5-(carboxyamino)imidazole ribonucleotide synthase: X557_02120.
7) 5-Carboxyamino-1-(5-phospho-D-ribosyl)imidazole <=> 1-(5-Phospho-D-ribosyl)-5-amino-4-imidazolecarboxylate (R07405, EC 5.4.99.18). Catalysed by 5-(carboxyamino)imidazole ribonucleotide mutase: X557_02115.
8) 1-(5-Phospho-D-ribosyl)-5-amino-4-imidazolecarboxylate <=> 1-(5'-Phosphoribosyl)-5-amino-4-(N-succinocarboxamide)-imidazole. ATP + 1-(5-Phospho-D-ribosyl)-5-amino-4-imidazolecarboxylate + L-Aspartate <=> ADP + Orthophosphate + 1-(5'-Phosphoribosyl)-5-amino-4-(N-succinocarboxamide)-imidazole (R04591, EC 6.3.2.6). Catalysed by fusion protein PurCD: X557_02105.
9) 1-(5'-Phosphoribosyl)-5-amino-4-(N-succinocarboxamide)-imidazole <=> 1-(5'-Phosphoribosyl)-5-amino-4-imidazolecarboxamide. 1-(5'-Phosphoribosyl)-5-amino-4-(N-succinocarboxamide)-imidazole <=> Fumarate + 1-(5'-Phosphoribosyl)-5-amino-4-imidazolecarboxamide (R04559, EC 4.3.2.2). Catalysed by adenylosuccinate lyase: X557_09525.
10) 1-(5'-Phosphoribosyl)-5-amino-4-imidazolecarboxamide => 1-(5'-Phosphoribosyl)-5-formamido-4-imidazolecarboxamide. 10-Formyltetrahydrofolate + 1-(5'-Phosphoribosyl)-5-amino-4-imidazolecarboxamide <=> Tetrahydrofolate + 1-(5'-Phosphoribosyl)-5-formamido-4-imidazolecarboxamide (R04560, EC 2.1.2.3). Catalysed by phosphoribosylaminoimidazolecarboxamide formyltransferase / IMP cyclohydrolase: purH (X557_09865).
11) 1-(5'-Phosphoribosyl)-5-formamido-4-imidazolecarboxamide <=> IMP. IMP + H2O <=> 1-(5'-Phosphoribosyl)-5-formamido-4-imidazolecarboxamide (R01127, EC 3.5.4.10). Catalysed by phosphoribosylaminoimidazolecarboxamide formyltransferase / IMP cyclohydrolase: purH.

## Reaction sequence 2
1) IMP => Xanthosine 5'-phosphate. IMP + NAD+ + H2O <=> Xanthosine 5'-phosphate + NADH + H+ (R01130, EC 1.1.1.205). Catalysed by IMP dehydrogenase: X557_07630.
2) Xanthosine 5'-phosphate => GMP. ATP + Xanthosine 5'-phosphate + Ammonia <=> AMP + Diphosphate + GMP (R01230, EC 6.3.5.2). Catalysed by GMP synthase (glutamine-hydrolysing): guaA (X557_05570). Alternatively: ATP + Xanthosine 5'-phosphate + L-Glutamine + H2O <=> AMP + Diphosphate + GMP + L-Glutamate (R01231, EC 6.3.5.2). Catalysed by GMP synthase (glutamine-hydrolysing): guaA.
3) GMP <=> GDP. ATP + GMP <=> ADP + GDP (R00332, EC 2.7.4.8). Catalysed by guanylate kinase: X557_07180.
4) GDP <=> GTP. ATP + GDP <=> ADP + GTP (R00330, EC 2.7.4.6). Catalysed by nucleoside-diphosphate kinase: X557_06795.

## Reaction sequence 3
1) IMP => N6-(1,2-Dicarboxyethyl)-AMP. GTP + IMP + L-Aspartate <=> GDP + Orthophosphate + N6-(1,2-Dicarboxyethyl)-AMP (R01135, EC 6.3.4.4). Catalysed by adenylosuccinate synthase: X557_09870.
2) N6-(1,2-Dicarboxyethyl)-AMP => AMP. N6-(1,2-Dicarboxyethyl)-AMP <=> Fumarate + AMP (R01083, EC 4.3.2.2). Catalysed by adenylosuccinate lyase: X557_09525.
3) AMP <=> ADP. ATP + AMP <=> 2 ADP (R00127, EC 2.7.4.3). Catalysed by adenylate kinase: X557_04235.
4) ADP <=> ATP. ATP + NDP <=> ADP + Nucleoside triphosphate (R00331, EC 2.7.4.6). Catalysed by nucleoside-diphosphate kinase: X557_06795.

## Reaction sequence 4
1) ADP => dADP. dADP + Thioredoxin disulfide + H2O <=> Thioredoxin + ADP (R02017, EC 1.17.4.1). Catalysed by ribonucleoside-diphosphate reductase alpha chain: X557_05145; ribonucleoside-diphosphate reductase beta chain: X557_05135.
2) dADP <=> dATP. ATP + dADP <=> ADP + dATP (R01137, EC 2.7.4.6). Catalysed by nucleoside-diphosphate kinase: X557_06795.
3) New starting compound: GDP => dGDP. dGDP + Thioredoxin disulfide + H2O <=> GDP + Thioredoxin (R02019, EC 1.17.4.1). Catalysed by ribonucleoside-diphosphate reductase alpha chain: X557_05145; ribonucleoside-diphosphate reductase beta chain: X557_05135.
4) dGDP <=> dGTP. ATP + dGDP <=> ADP + dGTP (R01857, EC 2.7.4.6). Catalysed by nucleoside-diphosphate kinase: X557_06795.
5) New starting compound: CDP => dCDP. dCDP + Thioredoxin disulfide + H2O <=> Thioredoxin + CDP (R02024, EC 1.17.4.1). Catalysed by ribonucleoside-diphosphate reductase alpha chain: X557_05145; ribonucleoside-diphosphate reductase beta chain: X557_05135.
6) dCDP => dCTP. ATP + dCDP <=> ADP + dCTP (R02326, EC 2.7.4.6). Catalysed by nucleoside-diphosphate kinase: X557_06795.
7) New starting compound: UDP => dUDP. dUDP + Thioredoxin disulfide + H2O <=> Thioredoxin + UDP (R02018, EC 1.17.4.1). Catalysed by ribonucleoside-diphosphate reductase alpha chain: X557_05145; ribonucleoside-diphosphate reductase beta chain: X557_05135.
8) dUDP => dUTP. ATP + dUDP <=> ADP + dUTP (R02331, EC 2.7.4.6). Catalysed by nucleoside-diphosphate kinase: X557_06795.

## Further reactions
Adenosine => Inosine. Adenosine + H2O <=> Inosine + Ammonia (R01560, EC 3.5.4.4). Catalysed by adenosine deaminase: X557_07155; purine-nucleoside/S-methyl-5'-thioadenosine phosphorylase / adenosine deaminase: X557_04620.
Inosine <=> Hypoxanthine. Inosine + Orthophosphate <=> Hypoxanthine + alpha-D-Ribose 1-phosphate (R01863, EC 2.4.2.1). Catalysed by purine-nucleoside phosphorylase: deoD (X557_07560); purine-nucleoside/S-methyl-5'-thioadenosine phosphorylase / adenosine deaminase: X557_04620.
Guanosine <=> Guanine. Guanosine + Orthophosphate <=> Guanine + alpha-D-Ribose 1-phosphate (R02147, EC 2.4.2.1). Catalysed by purine-nucleoside phosphorylase: deoD; purine-nucleoside/S-methyl-5'-thioadenosine phosphorylase / adenosine deaminase: X557_04620.
D-Ribose 5-phosphate => 5-Phospho-alpha-D-ribose 1-diphosphate. ATP + D-Ribose 5-phosphate <=> AMP + 5-Phospho-alpha-D-ribose 1-diphosphate (R01049, EC 2.7.6.1). Catalysed by ribose-phosphate pyrophosphokinase: X557_04960.
1-(5'-Phosphoribosyl)-5-amino-4-imidazolecarboxamide <=> 5-Amino-4-imidazolecarboxyamide. 1-(5'-Phosphoribosyl)-5-amino-4-imidazolecarboxamide + Diphosphate <=> 5-Amino-4-imidazolecarboxyamide + 5-Phospho-alpha-D-ribose 1-diphosphate (R04378, EC 2.4.2.7). Catalysed by adenine phosphoribosyltransferase: X557_09190.
Hypoxanthine => IMP. IMP + Diphosphate <=> Hypoxanthine + 5-Phospho-alpha-D-ribose 1-diphosphate (R01132, EC 2.4.2.8). Catalysed by hypoxanthine phosphoribosyltransferase: X557_09875.
Adenine <=> Deoxyadenosine. Deoxyadenosine + Orthophosphate <=> Adenine + 2-Deoxy-D-ribose 1-phosphate (R02557, EC 2.4.2.1). Catalysed by purine-nucleoside phosphorylase: deoD.
dAMP <=> dADP. ATP + dAMP <=> ADP + dADP (R01547, EC 2.7.4.3). Catalysed by adenylate kinase: X557_04235.
Deoxyadenosine => Deoxyinosine. Deoxyadenosine + H2O <=> Deoxyinosine + Ammonia (R02556, EC 3.5.4.4). Catalysed by adenosine deaminase: X557_07155.
Deoxyinosine <=> Hypoxanthine. Deoxyinosine + Orthophosphate <=> Hypoxanthine + 2-Deoxy-D-ribose 1-phosphate (R02748, EC 2.4.2.1). Catalysed by purine-nucleoside phosphorylase: deoD.
AMP <=> Adenine. AMP + Diphosphate <=> Adenine + 5-Phospho-alpha-D-ribose 1-diphosphate (R00190, EC 2.4.2.7). Catalysed by adenine phosphoribosyltransferase: X557_09190.
Adenosine <=> Adenine. Adenosine + Orthophosphate <=> Adenine + alpha-D-Ribose 1-phosphate (R01561, EC 2.4.2.1). Catalysed by purine-nucleoside phosphorylase: deoD; purine-nucleoside/S-methyl-5'-thioadenosine phosphorylase / adenosine deaminase: X557_04620.
Xanthine => Xanthosine 5'-phosphate. Xanthosine 5'-phosphate + Diphosphate <=> Xanthine + 5-Phospho-alpha-D-ribose 1-diphosphate (R02142, EC 2.4.2.8). Catalysed by hypoxanthine phosphoribosyltransferase: X557_09875.
Xanthosine <=> Xanthine. Xanthosine + Orthophosphate <=> Xanthine + alpha-D-Ribose 1-phosphate (R02297, EC 2.4.2.1). Catalysed by purine-nucleoside phosphorylase: deoD.
P1,P4-Bis(5'-adenosyl)tetraphosphate => ADP. P1,P4-Bis(5'-adenosyl)tetraphosphate + H2O <=> 2 ADP (R00125, EC 3.6.1.41). Catalysed by bis(5'-nucleosyl)-tetraphosphatase (symmetrical): X557_08200.
Guanine => GMP. GMP + Diphosphate <=> Guanine + 5-Phospho-alpha-D-ribose 1-diphosphate (R01229, EC 2.4.2.8). Catalysed by hypoxanthine phosphoribosyltransferase: X557_09875.
dGTP => dGMP. dGTP + H2O <=> dGMP + Diphosphate (R01855, EC 3.6.1.-). Catalysed by XTP/dITP diphosphohydrolase: X557_02940.
dGMP <=> dGDP. ATP + dGMP <=> ADP + dGDP (R02090, EC 2.7.4.8). Catalysed by guanylate kinase: X557_07180.
N6-Succino-2-amino-2'-deoxyadenylate => dZMP. N6-Succino-2-amino-2'-deoxyadenylate <=> dZMP + Fumarate (R12851, EC 4.3.2.2). Catalysed by adenylosuccinate lyase: X557_09525.
dZMP => dZDP. dZMP + ATP <=> dZDP + ADP (R12852, EC 2.7.4.8). Catalysed by guanylate kinase: X557_07180.
dZDP => dZTP. dZDP + ATP <=> dZTP + ADP (R12853, EC 2.7.4.6). Catalysed by nucleoside-diphosphate kinase: X557_06795.
Deoxyguanosine <=> Guanine. Deoxyguanosine + Orthophosphate <=> Guanine + 2-Deoxy-D-ribose 1-phosphate (R01969, EC 2.4.2.1). Catalysed by purine-nucleoside phosphorylase: deoD.
dGTP => Deoxyguanosine. dGTP + H2O <=> Deoxyguanosine + Triphosphate (R01856, EC 3.1.5.1). Catalysed by dGTPase: X557_07760.
GTP => Guanosine 3'-diphosphate 5'-triphosphate. ATP + GTP <=> AMP + Guanosine 3'-diphosphate 5'-triphosphate (R00429, EC 2.7.6.5). Catalysed by GTP pyrophosphokinase: X557_01520.
Guanosine 3'-diphosphate 5'-triphosphate <=> Guanosine 3',5'-bis(diphosphate). Guanosine 3'-diphosphate 5'-triphosphate + H2O <=> Guanosine 3',5'-bis(diphosphate) + Orthophosphate (R03409, EC 3.6.1.11, 3.6.1.40). Catalysed by exopolyphosphatase / guanosine-5'-triphosphate,3'-diphosphate pyrophosphatase: X557_03265.
IDP <=> ITP. ATP + IDP <=> ADP + ITP (R00722, EC 2.7.4.6). Catalysed by nucleoside-diphosphate kinase: X557_06795.
ITP => IMP. ITP + H2O <=> IMP + Diphosphate (R00720, EC 3.6.1.66). Catalysed by XTP/dITP diphosphohydrolase: X557_02940.
alpha-D-Ribose 1-phosphate <=> D-Ribose 5-phosphate (R01057, EC 5.4.2.2). Catalysed by phosphoglucomutase: X557_02605.
XTP => Xanthosine 5'-phosphate. XTP + H2O <=> Xanthosine 5'-phosphate + Diphosphate (R02720, EC 3.6.1.66). Catalysed by XTP/dITP diphosphohydrolase: X557_02940.
dIDP <=> dITP. ATP + dIDP <=> ADP + dITP (R03530, EC 2.7.4.6). Catalysed by nucleoside-diphosphate kinase: X557_06795.
dITP => 2'-Deoxyinosine 5'-phosphate. dITP + H2O <=> 2'-Deoxyinosine 5'-phosphate + Diphosphate (R03531, EC 3.6.1.66). Catalysed by XTP/dITP diphosphohydrolase: X557_02940.

Name of this pathway: Purine metabolism - Francisella tularensis subsp. holarctica PHIT-FT049
KEGG pathway fto00230
Class: Metabolism > Nucleotide metabolism

## Modules complete in this genome
De novo purine biosynthesis, PRPP + glutamine => IMP (M00048)
Adenine ribonucleotide biosynthesis, IMP => ADP,ATP (M00049)
Guanine ribonucleotide biosynthesis, IMP => GDP,GTP (M00050)
Deoxyribonucleotide biosynthesis, ADP/GDP/CDP/UDP => dATP/dGTP/dCTP/dUTP (M00053)
PRPP biosynthesis, ribose-5P => PRPP (M00005)
